Pentose phosphate pathway in Enorma massiliensis phI
Subsystem of EMBL GEMs Enorma massiliensis phI, a genome-scale metabolic model of Enorma massiliensis phI. It holds 8 reactions and 8 genes.
The model file names no subsystems; reactions are grouped by the subsystem or pathway that their identifiers have in BiGG, VMH, KEGG or MetaCyc, so a group may be only a fragment of its pathway.

1. Sedoheptulose 1,7-bisphosphate D-glyceraldehyde-3-phosphate-lyase (FBA3), EC 4.1.2.13
   Sedoheptulose 1,7-bisphosphate <=> Dihydroxyacetone phosphate + D-Erythrose 4-phosphate  (cytosol)
   Genes: HGEM_RS01375 [WP_019127607_1] or HGEM_RS09455 [WP_019129197_1]

2. Transaldolase (TALA), EC 2.2.1.2
   Glyceraldehyde 3-phosphate + Sedoheptulose 7-phosphate <=> D-Erythrose 4-phosphate + D-Fructose 6-phosphate  (cytosol)
   Genes: HGEM_RS03870 [WP_019128097_1]

3. Transketolase (TKT2), EC 2.2.1.1
   D-Erythrose 4-phosphate + D-Xylulose 5-phosphate <=> D-Fructose 6-phosphate + Glyceraldehyde 3-phosphate  (cytosol)
   Genes: HGEM_RS09285 [WP_019129163_1] and HGEM_RS09290 [WP_019129164_1]

4. Transketolase (TKT1), EC 2.2.1.1
   Alpha-D-Ribose 5-phosphate + D-Xylulose 5-phosphate <=> Glyceraldehyde 3-phosphate + Sedoheptulose 7-phosphate  (cytosol)
   Genes: HGEM_RS09285 [WP_019129163_1] and HGEM_RS09290 [WP_019129164_1]

5. Glucose 6 phosphate isomerase (G6PI), EC 5.3.1.9
   D-Glucose 6-phosphate <=> Beta D glucose 6 phosphate  (cytosol)
   Genes: HGEM_RS09475 [WP_019129201_1]

6. Ribose-5-phosphate isomerase (RPI), EC 5.3.1.6
   Alpha-D-Ribose 5-phosphate <=> D-Ribulose 5-phosphate  (cytosol)
   Genes: rpiB [WP_019127356_1]

7. Ribulose 5-phosphate 3-epimerase (RPE), EC 5.1.3.1
   D-Ribulose 5-phosphate <=> D-Xylulose 5-phosphate  (cytosol)
   Genes: rpe [WP_019128316_1]

8. Sedoheptulose-bisphosphatase (SBP), EC 3.1.3.37
   H2O + Sedoheptulose 1,7-bisphosphate => Phosphate + Sedoheptulose 7-phosphate  (cytosol)